SRR9274596.asm1 (Gibbons-Lab/2021_microbiome_course_data): Transport, Outer Membrane
Organism: an organism or community that the file does not name
53 reactions and 10 genes.
The model file names no subsystems; reactions are grouped by the subsystem or pathway that their identifiers have in BiGG, VMH, KEGG or MetaCyc, so a group may be only a fragment of its pathway.

- 1,4-alpha-D-glucan [extracellular space] => 1,4-alpha-D-glucan [periplasm]. 1,4-alpha-D-glucan transport via diffusion (extracellular to periplasm) irreversible (EC 2.4.1.161), no gene assigned.
- 2,5-diketo-D-gluconate [extracellular space] <=> 2,5-diketo-D-gluconate [periplasm]. 2 5 diketo D gluconate transport via diffusion  extracellular to periplasm, no gene assigned.
- 2-Dehydro-D-gluconate [extracellular space] <=> 2-Dehydro-D-gluconate [periplasm]. Ketogluconate transport via diffusion  extracellular to periplasm, no gene assigned.
- 3-Methylbutanoic acid [extracellular space] <=> 3-Methylbutanoic acid [periplasm]. 3-methylbutanoic acid transport via diffusion (extracellular to periplasm), encoded by k141_220_1 or k141_409_110.
- 4-Hydroxybenzaldehyde [extracellular space] <=> 4-Hydroxybenzaldehyde [periplasm]. 4-hydroxybenzaldehyde transport via diffusion (extracellular to periplasm), encoded by k141_220_1 or k141_409_110.
- 4-Hydroxybenzoate [extracellular space] <=> 4-Hydroxybenzoate [periplasm]. 4-Hydroxybenzoate transport (extracellular), encoded by k141_220_1 or k141_409_110.
- 4 Oxopentanoate [extracellular space] <=> 4 Oxopentanoate [periplasm]. 4 Oxopentanoate transport via diffusion, no gene assigned.
- Ampicillin [extracellular space] <=> Ampicillin [periplasm]. Ampicilin transport  extracellular, no gene assigned.
- Arsenate [extracellular space] <=> Arsenate [periplasm]. Arsenate transporter (extracellular to periplasm), encoded by k141_220_1 or k141_409_110.
- Benzoate [extracellular space] <=> Benzoate [periplasm]. Benzoate transport via diffusion (extracellular to periplasm), encoded by k141_220_1 or k141_409_110.
- L-Carnosine [extracellular space] <=> L-Carnosine [periplasm]. L Carnosine transport via diffusion  extracellular to periplasm, no gene assigned.
- Chloramphenicol [periplasm] + H+ [periplasm] => Chloramphenicol [extracellular space] + H+ [cytosol]. Chloramphenicol transport via TolC system, encoded by k141_376_1 or (k141_313_79 and k141_472_13) or (k141_472_13 and k141_49_2) or (k141_472_13 and k141_49_2 and k141_49_3).
- Carbon monoxide [extracellular space] <=> Carbon monoxide [periplasm]. Co transport via diffusion (extracellular to periplasm), spontaneous (no gene).
- Chromate [extracellular space] <=> Chromate [periplasm]. Cromate transport via diffusion (extracellular to periplasm), encoded by k141_220_1 or k141_409_110.
- Deoxyadenosine [extracellular space] <=> Deoxyadenosine [periplasm]. Deoxyadenosine transport via diffusion (extracellular to periplasm), no gene assigned.
- Deoxycytidine [extracellular space] <=> Deoxycytidine [periplasm]. Deoxycytidine transport via diffusion (extracellular to periplasm), no gene assigned.
- Doxorubicin [periplasm] + H+ [periplasm] => Doxorubicin [extracellular space] + H+ [cytosol]. Doxorubicin transport via TolC system, encoded by (k141_313_79 and k141_472_13) or (k141_472_13 and k141_49_2).
- Deoxyuridine [extracellular space] <=> Deoxyuridine [periplasm]. Deoxyuridine transport via diffusion (extracellular to periplasm), no gene assigned.
- Fe(III)dicitrate [extracellular space] + H+ [periplasm] => Fe(III)dicitrate [periplasm] + H+ [cytosol]. Ferric-dicitrate transport via ton system (extracellular), encoded by k141_483_10.
- Fe-enterobactin [extracellular space] + H+ [periplasm] => Fe-enterobactin [periplasm] + H+ [cytosol]. Fe-enterobactin transport via ton system (extracellular), encoded by k141_337_11.
- Fusidic acid [periplasm] + H+ [periplasm] => Fusidic acid [extracellular space] + H+ [cytosol]. Fusidic acid transport via TolC system, encoded by (k141_313_79 and k141_472_13) or (k141_472_13 and k141_49_2).
- Guanine [extracellular space] <=> Guanine [periplasm]. Guanine transport via diffusion (extracellular to periplasm), encoded by k141_220_1 or k141_409_110.
- Heptanoate [extracellular space] => Heptanoate [periplasm]. Heptanoate transport via diffusion  extracellular to periplasm, no gene assigned.
- Indole 3 acetate [periplasm] <=> Indole 3 acetate [extracellular space]. Indole 3 acetate transport  exterior, no gene assigned.
- Maltose [extracellular space] => Maltose [periplasm]. MaltoseMaltotriose transport via diffusion (extracellular to periplasm) irreversible, no gene assigned.
- 1-O-methyl-Beta-D-glucuronate [extracellular space] <=> 1-O-methyl-Beta-D-glucuronate [periplasm]. 1-O-methyl-Beta-D-glucuronate via diffusion (extracellular), no gene assigned.
- M-Xylene [extracellular space] <=> M-Xylene [periplasm]. M xylene  outer membrane porin transport, no gene assigned.
- Nitrogen [extracellular space] <=> Nitrogen [periplasm]. Nitrogen exchange, diffusion (extra-organism to periplasm), encoded by k141_220_1 or k141_409_110.
- Oxalate [extracellular space] <=> Oxalate [periplasm]. Oxalate:Formate antiporter (extracellular to periplasm), encoded by k141_220_1 or k141_409_110.
- Phenylethyl alcohol [extracellular space] <=> Phenylethyl alcohol [periplasm]. Phenylethanol transport difusion, no gene assigned.
- 7 Phenylheptanoic acid [extracellular space] => 7 Phenylheptanoic acid [periplasm]. 7 Phenylheptanoic acid transport via diffusion  extracellular to periplasm, no gene assigned.
- 6 Phenylhexanoic acid [extracellular space] => 6 Phenylhexanoic acid [periplasm]. 6 Phenylhexanoic transport via diffusion  extracellular to periplasm, no gene assigned.
- 8 Phenyloctanoic acid [extracellular space] => 8 Phenyloctanoic acid [periplasm]. 8 Phenyloctanoic acid transport via diffusion  extracellular to periplasm, no gene assigned.
- 5 phenylvaleric acid [extracellular space] => 5 phenylvaleric acid [periplasm]. 5 Phenylvaleric acid transport via diffusion  extracellular to periplasm, no gene assigned.
- 1-Propanol [extracellular space] <=> 1-Propanol [periplasm]. Propanol transport via diffusion (extracellular to periplasm), encoded by k141_220_1 or k141_409_110.
- Pentanoate [extracellular space] <=> Pentanoate [periplasm]. Pentanoate transport via diffusion (extracellular to periplasm), encoded by k141_220_1 or k141_409_110.
- P-methyltoluene [extracellular space] <=> P-methyltoluene [periplasm]. P xylene  outer membrane porin transport, no gene assigned.
- 3 Hydroxypentanoic acid [periplasm] <=> 3 Hydroxypentanoic acid [extracellular space]. R 3 Hydroxy acid transport diffusion C50  extracellular to periplasm, no gene assigned.
- 3 hydroxyheptanoic acid [periplasm] <=> 3 hydroxyheptanoic acid [extracellular space]. R 3 Hydroxy acid transport diffusion C70  extracellular to periplasm, no gene assigned.
- 3 Hydroxy 5 phenylpentanoic acic [periplasm] <=> 3 Hydroxy 5 phenylpentanoic acic [extracellular space]. R 3 Hydroxyphenyl acid transport diffusion C50  extracellularperiplasm, no gene assigned.
- 3 Hydroxy 6 phenylhexanoic acid [periplasm] <=> 3 Hydroxy 6 phenylhexanoic acid [extracellular space]. R 3 Hydroxyphenyl acid transport diffusion C60  extracellularperiplasm, no gene assigned.
- 3 Hydroxy 7 phenylheptanoic acid [periplasm] <=> 3 Hydroxy 7 phenylheptanoic acid [extracellular space]. R 3 Hydroxyphenyl acid transport diffusion C70  extracellularperiplasm, no gene assigned.
- 3 Hydroxy 8 phenyloctanoic acid [periplasm] <=> 3 Hydroxy 8 phenyloctanoic acid [extracellular space]. R 3 Hydroxyphenyl acid transport diffusion C80  extracellularperiplasm, no gene assigned.
- H+ [periplasm] + Salmochelin-S4-Fe-III [extracellular space] => H+ [cytosol] + Salmochelin-S4-Fe-III [periplasm]. Salmochelin S4 Fe III transport via ton system extracellular, encoded by k141_337_11 or k141_409_103.
- H+ [periplasm] + Siroheme [extracellular space] => H+ [cytosol] + Siroheme [periplasm]. Siroheme ton dependend transport system  extracellular to periplasm, encoded by k141_483_10.
- 2 4 6 Trinitrotoluene [extracellular space] => 2 4 6 Trinitrotoluene [periplasm]. Trinitrotoluene transport via diffusion  extracellular to periplasm  irreversible, no gene assigned.
- Toluene [extracellular space] <=> Toluene [periplasm]. Toluene  outer membrane porin transport, encoded by k141_220_1 or k141_409_110.
- H+ [periplasm] + Tetracycline [periplasm] => H+ [cytosol] + Tetracycline [extracellular space]. Tetracycline transport via TolC system, encoded by k141_376_1 or (k141_313_79 and k141_472_13) or (k141_472_13 and k141_49_2) or (k141_472_13 and k141_49_2 and k141_49_3).
- Uridine [extracellular space] <=> Uridine [periplasm]. Uridine transport via diffusion (extracellular to periplasm), no gene assigned.
- Novobiocin [extracellular space] <=> Novobiocin [periplasm]. Novobiocin transport via diffusion (extracellular to periplasm), spontaneous (no gene).
- H+ [periplasm] + Novobiocin [periplasm] => H+ [cytosol] + Novobiocin [extracellular space]. Novobiocin transport via TolC system, encoded by (k141_313_79 and k141_472_13) or (k141_472_13 and k141_49_2).
- Protoheme [periplasm] => Protoheme [extracellular space]. Protoheme transport irreversible out via diffusion (periplasm to extracellular), no gene assigned.
- H+ [periplasm] + Protoheme [extracellular space] => H+ [cytosol] + Protoheme [periplasm]. Heme ton dependend transport system  extracellular to periplasm, encoded by k141_483_10.

Genes: k141_220_1, k141_409_110, k141_376_1, k141_313_79, k141_472_13, k141_49_2, k141_49_3, k141_483_10, k141_337_11, k141_409_103